A KEGG organism pathway
Organism: Colwellia sp. MT41 (Prokaryotes > Bacteria > other Gammaproteobacteria > Colwellia) (part 2 of 7)
Projected from a reference pathway through KEGG orthologs, so not all of it need apply to this organism.

Reaction sequence 7:
(5) 2-(Formamido)-N1-(5'-phosphoribosyl)acetamidine <=> Aminoimidazole ribotide. ATP + 2-(Formamido)-N1-(5'-phosphoribosyl)acetamidine <=> ADP + Orthophosphate + Aminoimidazole ribotide (R04208, EC 6.3.3.1). Catalysed by phosphoribosylformylglycinamidine cyclo-ligase: CMT41_06755.
(6) Aminoimidazole ribotide <=> 5-Carboxyamino-1-(5-phospho-D-ribosyl)imidazole. ATP + Aminoimidazole ribotide + HCO3- <=> ADP + Orthophosphate + 5-Carboxyamino-1-(5-phospho-D-ribosyl)imidazole (R07404, EC 6.3.4.18). Catalysed by 5-(carboxyamino)imidazole ribonucleotide synthase: CMT41_00125.
(7) 5-Carboxyamino-1-(5-phospho-D-ribosyl)imidazole <=> 1-(5-Phospho-D-ribosyl)-5-amino-4-imidazolecarboxylate (R07405, EC 5.4.99.18). Catalysed by 5-(carboxyamino)imidazole ribonucleotide mutase: CMT41_00130.
(8) 1-(5-Phospho-D-ribosyl)-5-amino-4-imidazolecarboxylate <=> 1-(5'-Phosphoribosyl)-5-amino-4-(N-succinocarboxamide)-imidazole. ATP + 1-(5-Phospho-D-ribosyl)-5-amino-4-imidazolecarboxylate + L-Aspartate <=> ADP + Orthophosphate + 1-(5'-Phosphoribosyl)-5-amino-4-(N-succinocarboxamide)-imidazole (R04591, EC 6.3.2.6). Catalysed by phosphoribosylaminoimidazole-succinocarboxamide synthase: CMT41_07770.
(9) 1-(5'-Phosphoribosyl)-5-amino-4-(N-succinocarboxamide)-imidazole <=> 1-(5'-Phosphoribosyl)-5-amino-4-imidazolecarboxamide. 1-(5'-Phosphoribosyl)-5-amino-4-(N-succinocarboxamide)-imidazole <=> Fumarate + 1-(5'-Phosphoribosyl)-5-amino-4-imidazolecarboxamide (R04559, EC 4.3.2.2). Catalysed by adenylosuccinate lyase: CMT41_07795.
(10) 1-(5'-Phosphoribosyl)-5-amino-4-imidazolecarboxamide <=> 1-(5'-Phosphoribosyl)-5-formamido-4-imidazolecarboxamide. 10-Formyltetrahydrofolate + 1-(5'-Phosphoribosyl)-5-amino-4-imidazolecarboxamide <=> Tetrahydrofolate + 1-(5'-Phosphoribosyl)-5-formamido-4-imidazolecarboxamide (R04560, EC 2.1.2.3). Catalysed by phosphoribosylaminoimidazolecarboxamide formyltransferase / IMP cyclohydrolase: purH (CMT41_02130).
(11) 1-(5'-Phosphoribosyl)-5-formamido-4-imidazolecarboxamide <=> IMP. IMP + H2O <=> 1-(5'-Phosphoribosyl)-5-formamido-4-imidazolecarboxamide (R01127, EC 3.5.4.10). Catalysed by phosphoribosylaminoimidazolecarboxamide formyltransferase / IMP cyclohydrolase: purH.

Reaction sequence 8:
(1) L-Glutamate <=> L-Glutamyl-tRNA(Glu). tRNA(Glu) + L-Glutamate + ATP <=> L-Glutamyl-tRNA(Glu) + Diphosphate + AMP (R05578, EC 6.1.1.17). Catalysed by glutamyl-tRNA synthetase: CMT41_06675.
(2) L-Glutamyl-tRNA(Glu) <=> (S)-4-Amino-5-oxopentanoate. L-Glutamyl-tRNA(Glu) + NADPH + H+ <=> (S)-4-Amino-5-oxopentanoate + tRNA(Glu) + NADP+ (R04109, EC 1.2.1.70). Catalysed by glutamyl-tRNA reductase: hemA (CMT41_12115).
(3) (S)-4-Amino-5-oxopentanoate <=> 5-Aminolevulinate. 5-Aminolevulinate <=> (S)-4-Amino-5-oxopentanoate (R02272, EC 5.4.3.8). Catalysed by glutamate-1-semialdehyde 2,1-aminomutase: CMT41_16280.
(4) 5-Aminolevulinate <=> Porphobilinogen. 2 5-Aminolevulinate <=> Porphobilinogen + 2 H2O (R00036, EC 4.2.1.24). Catalysed by porphobilinogen synthase: CMT41_00815.
(5) Porphobilinogen <=> Hydroxymethylbilane. 4 Porphobilinogen + H2O <=> Hydroxymethylbilane + 4 Ammonia (R00084, EC 2.5.1.61). Catalysed by hydroxymethylbilane synthase: CMT41_00330.
(6) Hydroxymethylbilane <=> Uroporphyrinogen III. Hydroxymethylbilane <=> Uroporphyrinogen III + H2O (R03165, EC 4.2.1.75). Catalysed by uroporphyrinogen-III synthase: CMT41_00325.
(7) Uroporphyrinogen III <=> Coproporphyrinogen III. Uroporphyrinogen III <=> Coproporphyrinogen III + 4 CO2 (R03197, EC 4.1.1.37). Catalysed by uroporphyrinogen decarboxylase: hemE (CMT41_01905).
(8) Coproporphyrinogen III <=> Protoporphyrinogen IX. Coproporphyrinogen III + Oxygen <=> Protoporphyrinogen IX + 2 CO2 + 2 H2O (R03220, EC 1.3.3.3). Catalysed by coproporphyrinogen III oxidase: CMT41_13825. Alternatively: Coproporphyrinogen III + 2 S-Adenosyl-L-methionine <=> Protoporphyrinogen IX + 2 CO2 + 2 L-Methionine + 2 5'-Deoxyadenosine (R06895, EC 1.3.98.3). Catalysed by oxygen-independent coproporphyrinogen III oxidase: CMT41_17220.
(9) Protoporphyrinogen IX <=> Protoporphyrin. Protoporphyrinogen IX + 3 Acceptor <=> Protoporphyrin + 3 Reduced acceptor (R12605, EC 1.3.99.-). Catalysed by protoporphyrinogen IX oxidase: CMT41_16265.
(10) Protoporphyrin <=> Heme. Protoporphyrin + Fe2+ <=> Heme + 2 H+ (R00310, EC 4.98.1.1). Catalysed by protoporphyrin/coproporphyrin ferrochelatase: hemH (CMT41_03980).

Reaction sequence 9:
(1) 5-Phospho-alpha-D-ribose 1-diphosphate <=> 1-(5-Phospho-D-ribosyl)-ATP. 1-(5-Phospho-D-ribosyl)-ATP + Diphosphate <=> ATP + 5-Phospho-alpha-D-ribose 1-diphosphate (R01071, EC 2.4.2.17). Catalysed by ATP phosphoribosyltransferase: hisG (CMT41_13535).
(2) 1-(5-Phospho-D-ribosyl)-ATP <=> Phosphoribosyl-AMP. 1-(5-Phospho-D-ribosyl)-ATP + H2O <=> Phosphoribosyl-AMP + Diphosphate (R04035, EC 3.6.1.31). Catalysed by phosphoribosyl-AMP cyclohydrolase / phosphoribosyl-ATP pyrophosphohydrolase: CMT41_13570.
(3) Phosphoribosyl-AMP <=> 5-(5-Phospho-D-ribosylaminoformimino)-1-(5-phosphoribosyl)-imidazole-4-carboxamide. Phosphoribosyl-AMP + H2O <=> 5-(5-Phospho-D-ribosylaminoformimino)-1-(5-phosphoribosyl)-imidazole-4-carboxamide (R04037, EC 3.5.4.19). Catalysed by phosphoribosyl-AMP cyclohydrolase / phosphoribosyl-ATP pyrophosphohydrolase: CMT41_13570.
(4) 5-(5-Phospho-D-ribosylaminoformimino)-1-(5-phosphoribosyl)-imidazole-4-carboxamide <=> N-(5'-Phospho-D-1'-ribulosylformimino)-5-amino-1-(5''-phospho-D-ribosyl)-4-imidazolecarboxamide (R04640, EC 5.3.1.16). Catalysed by phosphoribosylformimino-5-aminoimidazole carboxamide ribotide isomerase: CMT41_13560.
(5) N-(5'-Phospho-D-1'-ribulosylformimino)-5-amino-1-(5''-phospho-D-ribosyl)-4-imidazolecarboxamide <=> D-erythro-1-(Imidazol-4-yl)glycerol 3-phosphate. N-(5'-Phospho-D-1'-ribulosylformimino)-5-amino-1-(5''-phospho-D-ribosyl)-4-imidazolecarboxamide + L-Glutamine <=> D-erythro-1-(Imidazol-4-yl)glycerol 3-phosphate + 1-(5'-Phosphoribosyl)-5-amino-4-imidazolecarboxamide + L-Glutamate (R04558, EC 4.3.2.10). Catalysed by imidazole glycerol-phosphate synthase subunit HisF: CMT41_13565; imidazole glycerol-phosphate synthase subunit HisH: CMT41_13555.
(6) D-erythro-1-(Imidazol-4-yl)glycerol 3-phosphate <=> 3-(Imidazol-4-yl)-2-oxopropyl phosphate. D-erythro-1-(Imidazol-4-yl)glycerol 3-phosphate <=> 3-(Imidazol-4-yl)-2-oxopropyl phosphate + H2O (R03457, EC 4.2.1.19). Catalysed by imidazoleglycerol-phosphate dehydratase / histidinol-phosphatase: CMT41_13550.
(7) 3-(Imidazol-4-yl)-2-oxopropyl phosphate <=> L-Histidinol phosphate. L-Histidinol phosphate + 2-Oxoglutarate <=> 3-(Imidazol-4-yl)-2-oxopropyl phosphate + L-Glutamate (R03243, EC 2.6.1.9). Catalysed by histidinol-phosphate aminotransferase: CMT41_13545.
(8) L-Histidinol phosphate <=> L-Histidinol. L-Histidinol phosphate + H2O <=> L-Histidinol + Orthophosphate (R03013, EC 3.1.3.15). Catalysed by imidazoleglycerol-phosphate dehydratase / histidinol-phosphatase: CMT41_13550.
(9) L-Histidinol <=> L-Histidinal. L-Histidinol + NAD+ <=> L-Histidinal + NADH + H+ (R03012, EC 1.1.1.23). Catalysed by histidinol dehydrogenase: hisD (CMT41_13540).
(10) L-Histidinal <=> L-Histidine. L-Histidinal + H2O + NAD+ <=> L-Histidine + NADH + H+ (R01163, EC 1.1.1.23). Catalysed by histidinol dehydrogenase: hisD.

Reaction sequence 10:
(1) L-Aspartate <=> 4-Phospho-L-aspartate. ATP + L-Aspartate <=> ADP + 4-Phospho-L-aspartate (R00480, EC 2.7.2.4). Catalysed by aspartate kinase: CMT41_10815; bifunctional aspartokinase / homoserine dehydrogenase 1: thrA (CMT41_14760); bifunctional aspartokinase / homoserine dehydrogenase 2: CMT41_01935.
(2) 4-Phospho-L-aspartate <=> L-Aspartate 4-semialdehyde. L-Aspartate 4-semialdehyde + Orthophosphate + NADP+ <=> 4-Phospho-L-aspartate + NADPH + H+ (R02291, EC 1.2.1.11). Catalysed by aspartate-semialdehyde dehydrogenase: CMT41_13250.
(3) L-Aspartate 4-semialdehyde <=> (2S,4S)-4-Hydroxy-2,3,4,5-tetrahydrodipicolinate. L-Aspartate 4-semialdehyde + Pyruvate <=> (2S,4S)-4-Hydroxy-2,3,4,5-tetrahydrodipicolinate + H2O (R10147, EC 4.3.3.7). Catalysed by 4-hydroxy-tetrahydrodipicolinate synthase: CMT41_12750.
(4) (2S,4S)-4-Hydroxy-2,3,4,5-tetrahydrodipicolinate <=> 2,3,4,5-Tetrahydrodipicolinate. 2,3,4,5-Tetrahydrodipicolinate + NAD+ + H2O <=> (2S,4S)-4-Hydroxy-2,3,4,5-tetrahydrodipicolinate + NADH + H+ (R04198, EC 1.17.1.8). Catalysed by 4-hydroxy-tetrahydrodipicolinate reductase: CMT41_11775. Alternatively: 2,3,4,5-Tetrahydrodipicolinate + NADP+ + H2O <=> (2S,4S)-4-Hydroxy-2,3,4,5-tetrahydrodipicolinate + NADPH + H+ (R04199, EC 1.17.1.8). Catalysed by 4-hydroxy-tetrahydrodipicolinate reductase: CMT41_11775.
(5) 2,3,4,5-Tetrahydrodipicolinate <=> N-Succinyl-2-L-amino-6-oxoheptanedioate. Succinyl-CoA + 2,3,4,5-Tetrahydrodipicolinate + H2O <=> CoA + N-Succinyl-2-L-amino-6-oxoheptanedioate (R04365, EC 2.3.1.117). Catalysed by 2,3,4,5-tetrahydropyridine-2,6-dicarboxylate N-succinyltransferase: dapD (CMT41_05930), CMT41_15700.
(6) N-Succinyl-2-L-amino-6-oxoheptanedioate <=> N-Succinyl-LL-2,6-diaminoheptanedioate. N-Succinyl-LL-2,6-diaminoheptanedioate + 2-Oxoglutarate <=> N-Succinyl-2-L-amino-6-oxoheptanedioate + L-Glutamate (R04475, EC 2.6.1.17). Catalysed by acetylornithine/N-succinyldiaminopimelate aminotransferase: CMT41_02570.
(7) N-Succinyl-LL-2,6-diaminoheptanedioate <=> LL-2,6-Diaminoheptanedioate. N-Succinyl-LL-2,6-diaminoheptanedioate + H2O <=> Succinate + LL-2,6-Diaminoheptanedioate (R02734, EC 3.5.1.18). Catalysed by succinyl-diaminopimelate desuccinylase: CMT41_06835.
(8) LL-2,6-Diaminoheptanedioate <=> meso-2,6-Diaminoheptanedioate (R02735, EC 5.1.1.7). Catalysed by diaminopimelate epimerase: dapF (CMT41_00345).
(9) meso-2,6-Diaminoheptanedioate <=> L-Lysine. meso-2,6-Diaminoheptanedioate <=> L-Lysine + CO2 (R00451, EC 4.1.1.20). Catalysed by diaminopimelate decarboxylase: CMT41_04945, CMT41_08695, CMT41_15225, CMT41_15695.

Reaction sequence 11 (genes listed for only part of it):
(1) L-Aspartate <=> 4-Phospho-L-aspartate. Reaction R00480 (CMT41_10815, thrA, CMT41_01935), as in step 1 of reaction sequence 10.
(2) 4-Phospho-L-aspartate <=> L-Aspartate 4-semialdehyde. Reaction R02291 (CMT41_13250), as in step 2 of reaction sequence 10.
(3) L-Aspartate 4-semialdehyde <=> L-Homoserine. L-Homoserine + NAD+ <=> L-Aspartate 4-semialdehyde + NADH + H+ (R01773, EC 1.1.1.3). Catalysed by bifunctional aspartokinase / homoserine dehydrogenase 1: thrA; bifunctional aspartokinase / homoserine dehydrogenase 2: CMT41_01935. Alternatively: L-Homoserine + NADP+ <=> L-Aspartate 4-semialdehyde + NADPH + H+ (R01775, EC 1.1.1.3). Catalysed by bifunctional aspartokinase / homoserine dehydrogenase 1: thrA; bifunctional aspartokinase / homoserine dehydrogenase 2: CMT41_01935.
(4) L-Homoserine <=> O-Succinyl-L-homoserine. Succinyl-CoA + L-Homoserine <=> CoA + O-Succinyl-L-homoserine (R01777, EC 2.3.1.46). Catalysed by homoserine O-succinyltransferase/O-acetyltransferase: CMT41_04375.
(5) O-Succinyl-L-homoserine <=> L-Cystathionine. O-Succinyl-L-homoserine + L-Cysteine <=> L-Cystathionine + Succinate (R03260, EC 2.5.1.48). Catalysed by cystathionine gamma-synthase: CMT41_01930.
(6) From the product of step 3: L-Homoserine <=> O-Phospho-L-homoserine. ATP + L-Homoserine <=> ADP + O-Phospho-L-homoserine (R01771, EC 2.7.1.39). Catalysed by homoserine kinase: CMT41_14755.
(7) O-Phospho-L-homoserine <=> L-Cystathionine. Reaction R13363. No gene is listed for this step.
(8) L-Cystathionine <=> L-Homocysteine. L-Cystathionine + H2O <=> L-Homocysteine + Ammonia + Pyruvate (R01286, EC 4.4.1.13). Catalysed by cysteine-S-conjugate beta-lyase: CMT41_09890.
(9) L-Homocysteine <=> L-Methionine. 5-Methyltetrahydrofolate + L-Homocysteine <=> Tetrahydrofolate + L-Methionine (R00946, EC 2.1.1.13). Catalysed by 5-methyltetrahydrofolate--homocysteine methyltransferase: CMT41_04380. Alternatively: 5-Methyltetrahydropteroyltri-L-glutamate + L-Homocysteine <=> Tetrahydropteroyltri-L-glutamate + L-Methionine (R04405, EC 2.1.1.14). Catalysed by 5-methyltetrahydropteroyltriglutamate--homocysteine methyltransferase: CMT41_10260.

Reaction sequence 12:
(1) GTP <=> 2,5-Diamino-6-(5-phospho-D-ribosylamino)pyrimidin-4(3H)-one. GTP + 4 H2O <=> Formate + 2,5-Diamino-6-(5-phospho-D-ribosylamino)pyrimidin-4(3H)-one + 2 Orthophosphate (R00425, EC 3.5.4.25). Catalysed by GTP cyclohydrolase II: CMT41_05250; 3,4-dihydroxy 2-butanone 4-phosphate synthase / GTP cyclohydrolase II: CMT41_02880.
(2) 2,5-Diamino-6-(5-phospho-D-ribosylamino)pyrimidin-4(3H)-one <=> 5-Amino-6-(5'-phosphoribosylamino)uracil. 2,5-Diamino-6-(5-phospho-D-ribosylamino)pyrimidin-4(3H)-one + H2O <=> 5-Amino-6-(5'-phosphoribosylamino)uracil + Ammonia (R03459, EC 3.5.4.26). Catalysed by diaminohydroxyphosphoribosylaminopyrimidine deaminase / 5-amino-6-(5-phosphoribosylamino)uracil reductase: ribD (CMT41_02870).
(3) 5-Amino-6-(5'-phosphoribosylamino)uracil <=> 5-Amino-6-(5'-phospho-D-ribitylamino)uracil. 5-Amino-6-(5'-phospho-D-ribitylamino)uracil + NADP+ <=> 5-Amino-6-(5'-phosphoribosylamino)uracil + NADPH + H+ (R03458, EC 1.1.1.193). Catalysed by diaminohydroxyphosphoribosylaminopyrimidine deaminase / 5-amino-6-(5-phosphoribosylamino)uracil reductase: ribD.
(4) 5-Amino-6-(5'-phospho-D-ribitylamino)uracil <=> 5-Amino-6-(1-D-ribitylamino)uracil. 5-Amino-6-(5'-phospho-D-ribitylamino)uracil + H2O <=> 5-Amino-6-(1-D-ribitylamino)uracil + Orthophosphate (R07280, EC 3.1.3.104). Catalysed by FMN hydrolase / 5-amino-6-(5-phospho-D-ribitylamino)uracil phosphatase: CMT41_00355.
(5) New starting compound: D-Ribulose 5-phosphate <=> L-3,4-Dihydroxybutan-2-one 4-phosphate. D-Ribulose 5-phosphate <=> L-3,4-Dihydroxybutan-2-one 4-phosphate + Formate (R07281, EC 4.1.99.12). Catalysed by 3,4-dihydroxy 2-butanone 4-phosphate synthase / GTP cyclohydrolase II: CMT41_02880.
(6) 5-Amino-6-(1-D-ribitylamino)uracil + L-3,4-Dihydroxybutan-2-one 4-phosphate <=> 6,7-Dimethyl-8-(D-ribityl)lumazine. 5-Amino-6-(1-D-ribitylamino)uracil + L-3,4-Dihydroxybutan-2-one 4-phosphate <=> 6,7-Dimethyl-8-(D-ribityl)lumazine + 2 H2O + Orthophosphate (R04457, EC 2.5.1.78). Catalysed by 6,7-dimethyl-8-ribityllumazine synthase: ribH (CMT41_05850).
(7) 6,7-Dimethyl-8-(D-ribityl)lumazine <=> Riboflavin. 2 6,7-Dimethyl-8-(D-ribityl)lumazine <=> Riboflavin + 5-Amino-6-(1-D-ribitylamino)uracil (R00066, EC 2.5.1.9). Catalysed by riboflavin synthase: CMT41_02875.
(8) Riboflavin <=> FMN. ATP + Riboflavin <=> ADP + FMN (R00549, EC 2.7.1.26). Catalysed by riboflavin kinase / FMN adenylyltransferase: CMT41_04730.
(9) FMN <=> FAD. ATP + FMN <=> Diphosphate + FAD (R00161, EC 2.7.7.2). Catalysed by riboflavin kinase / FMN adenylyltransferase: CMT41_04730.

Reaction sequence 13:
(1) L-Leucine <=> 4-Methyl-2-oxopentanoate. L-Leucine + 2-Oxoglutarate <=> 4-Methyl-2-oxopentanoate + L-Glutamate (R01090, EC 2.6.1.42). Catalysed by branched-chain amino acid aminotransferase: CMT41_08770.
(2) 4-Methyl-2-oxopentanoate + Enzyme N6-(lipoyl)lysine => [Dihydrolipoyllysine-residue (2-methylpropanoyl)transferase] S-(3-methylbutanoyl)dihydrolipoyllysine. 4-Methyl-2-oxopentanoate + Thiamin diphosphate <=> 3-Methyl-1-hydroxybutyl-ThPP + CO2 (R07601, EC 1.2.4.4). Catalysed by 2-oxoisovalerate dehydrogenase E1 component subunit alpha: CMT41_06085; 2-oxoisovalerate dehydrogenase E1 component subunit beta: CMT41_06090. Then: 3-Methyl-1-hydroxybutyl-ThPP + Enzyme N6-(lipoyl)lysine <=> [Dihydrolipoyllysine-residue (2-methylpropanoyl)transferase] S-(3-methylbutanoyl)dihydrolipoyllysine + Thiamin diphosphate (R07602, EC 1.2.4.4). Catalysed by 2-oxoisovalerate dehydrogenase E1 component subunit alpha: CMT41_06085; 2-oxoisovalerate dehydrogenase E1 component subunit beta: CMT41_06090.
(3) [Dihydrolipoyllysine-residue (2-methylpropanoyl)transferase] S-(3-methylbutanoyl)dihydrolipoyllysine <=> 3-Methylbutanoyl-CoA + Enzyme N6-(dihydrolipoyl)lysine. 3-Methylbutanoyl-CoA + Enzyme N6-(dihydrolipoyl)lysine <=> CoA + [Dihydrolipoyllysine-residue (2-methylpropanoyl)transferase] S-(3-methylbutanoyl)dihydrolipoyllysine (R04097, EC 2.3.1.168). Catalysed by 2-oxoisovalerate dehydrogenase E2 component (dihydrolipoyl transacylase): CMT41_06095.
(4) Enzyme N6-(dihydrolipoyl)lysine <=> Enzyme N6-(lipoyl)lysine. Reaction R07618 (CMT41_17155), as in step 6 of reaction sequence 3.
(5) From the product of step 3: 3-Methylbutanoyl-CoA <=> 3-Methylcrotonyl-CoA. 3-Methylbutanoyl-CoA + FAD <=> 3-Methylcrotonyl-CoA + FADH2 (R04095, EC 1.3.8.4). Catalysed by isovaleryl-CoA dehydrogenase: CMT41_06170.
(6) 3-Methylcrotonyl-CoA <=> 3-Methylglutaconyl-CoA. ATP + 3-Methylcrotonyl-CoA + HCO3- <=> ADP + Orthophosphate + 3-Methylglutaconyl-CoA (R04138, EC 6.4.1.4). Catalysed by 3-methylcrotonyl-CoA carboxylase alpha subunit: CMT41_06155; 3-methylcrotonyl-CoA carboxylase beta subunit: CMT41_06165.
(7) 3-Methylglutaconyl-CoA <=> (S)-3-Hydroxy-3-methylglutaryl-CoA. (S)-3-Hydroxy-3-methylglutaryl-CoA <=> 3-Methylglutaconyl-CoA + H2O (R02085, EC 4.2.1.18). Catalysed by methylglutaconyl-CoA hydratase: CMT41_06160.
(8) (S)-3-Hydroxy-3-methylglutaryl-CoA <=> Acetoacetate. (S)-3-Hydroxy-3-methylglutaryl-CoA <=> Acetyl-CoA + Acetoacetate (R01360, EC 4.1.3.4). Catalysed by hydroxymethylglutaryl-CoA lyase: CMT41_06150.

Reaction sequence 14:
(1) Chorismate <=> 4-Hydroxybenzoate. 4-Hydroxybenzoate + Pyruvate <=> Chorismate (R01302, EC 4.1.3.40). Catalysed by chorismate lyase: CMT41_00510.
(2) 4-Hydroxybenzoate + all-trans-Polyprenyl diphosphate <=> 4-Hydroxy-3-polyprenylbenzoate. all-trans-Polyprenyl diphosphate + 4-Hydroxybenzoate <=> 4-Hydroxy-3-polyprenylbenzoate + Diphosphate (R05000, EC 2.5.1.39). Catalysed by 4-hydroxybenzoate polyprenyltransferase: ubiA (CMT41_00515).
(3) 4-Hydroxy-3-polyprenylbenzoate <=> 2-Polyprenylphenol. 2-Polyprenylphenol + CO2 <=> 4-Hydroxy-3-polyprenylbenzoate (R04985, EC 4.1.1.98). Catalysed by 4-hydroxy-3-polyprenylbenzoate decarboxylase: CMT41_00855; flavin prenyltransferase: CMT41_01730.
(4) 2-Polyprenylphenol <=> 2-Polyprenyl-6-hydroxyphenol. 2-Polyprenylphenol + NADPH + H+ + Oxygen <=> 2-Polyprenyl-6-hydroxyphenol + NADP+ + H2O (R08768, EC 1.14.13.240). Catalysed by 2-polyprenylphenol 6-hydroxylase: CMT41_05035.
(5) 2-Polyprenyl-6-hydroxyphenol <=> 2-Polyprenyl-6-methoxyphenol. 2-Polyprenyl-6-hydroxyphenol + S-Adenosyl-L-methionine <=> 2-Polyprenyl-6-methoxyphenol + S-Adenosyl-L-homocysteine (R08769, EC 2.1.1.222). Catalysed by 2-polyprenyl-6-hydroxyphenyl methylase / 3-demethylubiquinone-9 3-methyltransferase: CMT41_09585.
(6) 2-Polyprenyl-6-methoxyphenol <=> 2-Methoxy-6-all-trans-polyprenyl-1,4-benzoquinol. 2-Polyprenyl-6-methoxyphenol + Oxygen <=> 2-Methoxy-6-all-trans-polyprenyl-1,4-benzoquinol + H2O (R12658, EC 1.14.13.-). Catalysed by 2-octaprenyl-6-methoxyphenol hydroxylase: CMT41_05030.
(7) 2-Methoxy-6-all-trans-polyprenyl-1,4-benzoquinol <=> 5-Methoxy-2-methyl-3-(all-trans-polyprenyl)benzene-1,4-diol. S-Adenosyl-L-methionine + 2-Methoxy-6-all-trans-polyprenyl-1,4-benzoquinol <=> S-Adenosyl-L-homocysteine + 5-Methoxy-2-methyl-3-(all-trans-polyprenyl)benzene-1,4-diol (R09737, EC 2.1.1.201). Catalysed by demethylmenaquinone methyltransferase / 2-methoxy-6-polyprenyl-1,4-benzoquinol methylase: ubiE (CMT41_01350).
(8) 5-Methoxy-2-methyl-3-(all-trans-polyprenyl)benzene-1,4-diol <=> 3-Demethylubiquinol. 5-Methoxy-2-methyl-3-(all-trans-polyprenyl)benzene-1,4-diol + Reduced acceptor + Oxygen <=> 3-Demethylubiquinol + Acceptor + H2O (R12067, EC 1.14.99.60). Catalysed by 3-demethoxyubiquinol 3-hydroxylase: ubiF (CMT41_12200).
(9) 3-Demethylubiquinol <=> Ubiquinol. S-Adenosyl-L-methionine + 3-Demethylubiquinol <=> S-Adenosyl-L-homocysteine + Ubiquinol (R12657, EC 2.1.1.64). Catalysed by 2-polyprenyl-6-hydroxyphenyl methylase / 3-demethylubiquinone-9 3-methyltransferase: CMT41_09585.

Reaction sequence 15:
(1) ADP <=> dADP. dADP + Thioredoxin disulfide + H2O <=> Thioredoxin + ADP (R02017, EC 1.17.4.1). Catalysed by ribonucleoside-diphosphate reductase alpha chain: CMT41_09590; ribonucleoside-diphosphate reductase beta chain: CMT41_09595.
(2) dADP <=> dATP. ATP + dADP <=> ADP + dATP (R01137, EC 2.7.4.6). Catalysed by nucleoside-diphosphate kinase: CMT41_14660.
(3) New starting compound: GDP <=> dGDP. dGDP + Thioredoxin disulfide + H2O <=> GDP + Thioredoxin (R02019, EC 1.17.4.1). Catalysed by ribonucleoside-diphosphate reductase alpha chain: CMT41_09590; ribonucleoside-diphosphate reductase beta chain: CMT41_09595.
(4) dGDP <=> dGTP. ATP + dGDP <=> ADP + dGTP (R01857, EC 2.7.4.6). Catalysed by nucleoside-diphosphate kinase: CMT41_14660.
(5) New starting compound: CDP <=> dCDP. dCDP + Thioredoxin disulfide + H2O <=> Thioredoxin + CDP (R02024, EC 1.17.4.1). Catalysed by ribonucleoside-diphosphate reductase alpha chain: CMT41_09590; ribonucleoside-diphosphate reductase beta chain: CMT41_09595.
(6) dCDP <=> dCTP. ATP + dCDP <=> ADP + dCTP (R02326, EC 2.7.4.6). Catalysed by nucleoside-diphosphate kinase: CMT41_14660.
(7) New starting compound: UDP <=> dUDP. dUDP + Thioredoxin disulfide + H2O <=> Thioredoxin + UDP (R02018, EC 1.17.4.1). Catalysed by ribonucleoside-diphosphate reductase alpha chain: CMT41_09590; ribonucleoside-diphosphate reductase beta chain: CMT41_09595.
(8) dUDP <=> dUTP. ATP + dUDP <=> ADP + dUTP (R02331, EC 2.7.4.6). Catalysed by nucleoside-diphosphate kinase: CMT41_14660.

Reaction sequence 16:
(1) Oxaloacetate <=> Phosphoenolpyruvate. ATP + Oxaloacetate <=> ADP + Phosphoenolpyruvate + CO2 (R00341, EC 4.1.1.49). Catalysed by phosphoenolpyruvate carboxykinase (ATP): CMT41_16155.
(2) Phosphoenolpyruvate <=> 2-Phospho-D-glycerate. 2-Phospho-D-glycerate <=> Phosphoenolpyruvate + H2O (R00658, EC 4.2.1.11). Catalysed by enolase 1/2/3: eno (CMT41_13995).
(3) 2-Phospho-D-glycerate <=> 3-Phospho-D-glycerate (R01518, EC 5.4.2.12). Catalysed by 2,3-bisphosphoglycerate-independent phosphoglycerate mutase: CMT41_15195.
(4) 3-Phospho-D-glycerate <=> 3-Phospho-D-glyceroyl phosphate. ATP + 3-Phospho-D-glycerate <=> ADP + 3-Phospho-D-glyceroyl phosphate (R01512, EC 2.7.2.3). Catalysed by phosphoglycerate kinase: CMT41_13495.
(5) 3-Phospho-D-glyceroyl phosphate <=> D-Glyceraldehyde 3-phosphate. D-Glyceraldehyde 3-phosphate + Orthophosphate + NAD+ <=> 3-Phospho-D-glyceroyl phosphate + NADH + H+ (R01061, EC 1.2.1.12). Catalysed by glyceraldehyde 3-phosphate dehydrogenase (phosphorylating): CMT41_09515, CMT41_09535.
(6) D-Glyceraldehyde 3-phosphate <=> Glycerone phosphate (R01015, EC 5.3.1.1). Catalysed by triosephosphate isomerase (TIM): CMT41_11720.
(7) Glycerone phosphate + D-Glyceraldehyde 3-phosphate <=> D-Fructose 1,6-bisphosphate. D-Fructose 1,6-bisphosphate <=> Glycerone phosphate + D-Glyceraldehyde 3-phosphate (R01068, EC 4.1.2.13). Catalysed by fructose-bisphosphate aldolase, class II: CMT41_13500.
(8) D-Fructose 1,6-bisphosphate <=> D-Fructose 6-phosphate. D-Fructose 1,6-bisphosphate + H2O <=> D-Fructose 6-phosphate + Orthophosphate (R00762, EC 3.1.3.11). Catalysed by fructose-1,6-bisphosphatase I: CMT41_16225.

Reaction sequence 17:
(1) L-Glutamyl-tRNA(Glu) <=> (S)-4-Amino-5-oxopentanoate. Reaction R04109 (hemA), as in step 2 of reaction sequence 8.
(2) (S)-4-Amino-5-oxopentanoate <=> 5-Aminolevulinate. Reaction R02272 (CMT41_16280), as in step 3 of reaction sequence 8.
(3) 5-Aminolevulinate <=> Porphobilinogen. Reaction R00036 (CMT41_00815), as in step 4 of reaction sequence 8.
(4) Porphobilinogen <=> Hydroxymethylbilane. Reaction R00084 (CMT41_00330), as in step 5 of reaction sequence 8.
(5) Hydroxymethylbilane <=> Uroporphyrinogen III. Reaction R03165 (CMT41_00325), as in step 6 of reaction sequence 8.
(6) Uroporphyrinogen III <=> Precorrin 2. 2 S-Adenosyl-L-methionine + Uroporphyrinogen III <=> 2 S-Adenosyl-L-homocysteine + Precorrin 2 (R03194, EC 2.1.1.107). Catalysed by uroporphyrin-III C-methyltransferase / precorrin-2 dehydrogenase / sirohydrochlorin ferrochelatase: CMT41_02075; uroporphyrin-III C-methyltransferase: CMT41_04490; uroporphyrin-III C-methyltransferase: CMT41_00320.
(7) Precorrin 2 <=> Sirohydrochlorin. Precorrin 2 + NAD+ <=> Sirohydrochlorin + NADH + H+ (R03947, EC 1.3.1.76). Catalysed by uroporphyrin-III C-methyltransferase / precorrin-2 dehydrogenase / sirohydrochlorin ferrochelatase: CMT41_02075.
(8) Sirohydrochlorin <=> Siroheme. Siroheme + 2 H+ <=> Fe2+ + Sirohydrochlorin (R02864, EC 4.99.1.4). Catalysed by uroporphyrin-III C-methyltransferase / precorrin-2 dehydrogenase / sirohydrochlorin ferrochelatase: CMT41_02075.

Reaction sequence 18:
(1) GTP <=> Formamidopyrimidine nucleoside triphosphate. Reaction R00428 (CMT41_08785, CMT41_15725), as in step 1 of reaction sequence 4.
(2) Formamidopyrimidine nucleoside triphosphate <=> 2,5-Diaminopyrimidine nucleoside triphosphate. Reaction R05046 (CMT41_08785, CMT41_15725), as in step 2 of reaction sequence 4.
(3) 2,5-Diaminopyrimidine nucleoside triphosphate <=> 2,5-Diamino-6-(5'-triphosphoryl-3',4'-trihydroxy-2'-oxopentyl)-amino-4-oxopyrimidine. Reaction R05048 (CMT41_08785, CMT41_15725), as in step 3 of reaction sequence 4.
(4) 2,5-Diamino-6-(5'-triphosphoryl-3',4'-trihydroxy-2'-oxopentyl)-amino-4-oxopyrimidine <=> 7,8-Dihydroneopterin 3'-triphosphate. Reaction R04639 (CMT41_08785, CMT41_15725), as in step 4 of reaction sequence 4.
(5) 7,8-Dihydroneopterin 3'-triphosphate <=> 6-Carboxy-5,6,7,8-tetrahydropterin. 7,8-Dihydroneopterin 3'-triphosphate + H2O <=> 6-Carboxy-5,6,7,8-tetrahydropterin + Acetaldehyde + Triphosphate (R09959, EC 4.1.2.50). Catalysed by 6-pyruvoyltetrahydropterin/6-carboxytetrahydropterin synthase: CMT41_07545.
(6) 6-Carboxy-5,6,7,8-tetrahydropterin <=> 7-Carboxy-7-carbaguanine. 6-Carboxy-5,6,7,8-tetrahydropterin <=> 7-Carboxy-7-carbaguanine + Ammonia (R10002, EC 4.3.99.3). Catalysed by 7-carboxy-7-deazaguanine synthase: CMT41_07455, CMT41_07885.
(7) 7-Carboxy-7-carbaguanine <=> 7-Cyano-7-carbaguanine. 2 ATP + Ammonia + 7-Carboxy-7-carbaguanine <=> 2 AMP + 2 Diphosphate + 7-Cyano-7-carbaguanine (R09978, EC 6.3.4.20). Catalysed by 7-cyano-7-deazaguanine synthase: CMT41_07525, CMT41_07880.
(8) 7-Cyano-7-carbaguanine <=> 7-Aminomethyl-7-carbaguanine. 7-Aminomethyl-7-carbaguanine + 2 NADP+ <=> 7-Cyano-7-carbaguanine + 2 NADPH + 2 H+ (R07605, EC 1.7.1.13). Catalysed by 7-cyano-7-deazaguanine reductase: queF (CMT41_12025).

Reaction sequence 19:
(1) Oxaloacetate + Propanoyl-CoA <=> 2-Methylcitrate. 2-Methylcitrate + CoA <=> Propanoyl-CoA + Oxaloacetate + H2O (R00931, EC 2.3.3.5). Catalysed by 2-methylcitrate synthase: CMT41_08200.
(2) 2-Methylcitrate <=> 2-Methyl-trans-aconitate. 2-Methylcitrate <=> 2-Methyl-trans-aconitate + H2O (R11263, EC 4.2.1.117). Catalysed by 2-methylcitrate dehydratase (2-methyl-trans-aconitate forming): CMT41_08205.
(3) 2-Methyl-trans-aconitate <=> (Z)-But-2-ene-1,2,3-tricarboxylate (R11264, EC 5.3.3.-). Catalysed by 2-methylaconitate isomerase: CMT41_08210.
(4) (Z)-But-2-ene-1,2,3-tricarboxylate <=> (2S,3R)-3-Hydroxybutane-1,2,3-tricarboxylate. (2S,3R)-3-Hydroxybutane-1,2,3-tricarboxylate <=> (Z)-But-2-ene-1,2,3-tricarboxylate + H2O (R04425, EC 4.2.1.99). Catalysed by aconitate hydratase 2 / 2-methylisocitrate dehydratase: CMT41_17115, CMT41_17120.
(5) (2S,3R)-3-Hydroxybutane-1,2,3-tricarboxylate <=> Succinate. (2S,3R)-3-Hydroxybutane-1,2,3-tricarboxylate <=> Pyruvate + Succinate (R00409, EC 4.1.3.30). Catalysed by isocitrate/methylisocitrate lyase: CMT41_04935; methylisocitrate lyase: prpB (CMT41_08195).
(6) Succinate <=> Fumarate. Reaction R02164 (sdhA, sdhB, CMT41_10105, sdhD), as in step 8 of reaction sequence 3.
(7) Fumarate <=> (S)-Malate. Reaction R01082 (CMT41_12420, aspA), as in step 9 of reaction sequence 3.
(8) (S)-Malate <=> Oxaloacetate. Reaction R00342 (CMT41_15765), as in step 10 of reaction sequence 3.

Reaction sequence 20:
(1) Phosphoenolpyruvate + D-Erythrose 4-phosphate <=> 2-Dehydro-3-deoxy-D-arabino-heptonate 7-phosphate. Phosphoenolpyruvate + D-Erythrose 4-phosphate + H2O <=> 2-Dehydro-3-deoxy-D-arabino-heptonate 7-phosphate + Orthophosphate (R01826, EC 2.5.1.54). Catalysed by 3-deoxy-7-phosphoheptulonate synthase: CMT41_07560, CMT41_08390, CMT41_13765.
(2) 2-Dehydro-3-deoxy-D-arabino-heptonate 7-phosphate <=> 3-Dehydroquinate. 2-Dehydro-3-deoxy-D-arabino-heptonate 7-phosphate <=> 3-Dehydroquinate + Orthophosphate (R03083, EC 4.2.3.4). Catalysed by 3-dehydroquinate synthase: CMT41_02015.
(3) 3-Dehydroquinate <=> 3-Dehydroshikimate. 3-Dehydroquinate <=> 3-Dehydroshikimate + H2O (R03084, EC 4.2.1.10). Catalysed by 3-dehydroquinate dehydratase II: CMT41_03490.
(4) 3-Dehydroshikimate <=> Shikimate. Shikimate + NADP+ <=> 3-Dehydroshikimate + NADPH + H+ (R02413, EC 1.1.1.25). Catalysed by shikimate dehydrogenase: CMT41_00140.
(5) Shikimate <=> Shikimate 3-phosphate. ATP + Shikimate <=> ADP + Shikimate 3-phosphate (R02412, EC 2.7.1.71). Catalysed by shikimate kinase: aroK (CMT41_02010).
(6) Shikimate 3-phosphate <=> 5-O-(1-Carboxyvinyl)-3-phosphoshikimate. Phosphoenolpyruvate + Shikimate 3-phosphate <=> Orthophosphate + 5-O-(1-Carboxyvinyl)-3-phosphoshikimate (R03460, EC 2.5.1.19). Catalysed by 3-phosphoshikimate 1-carboxyvinyltransferase: CMT41_09570.
(7) 5-O-(1-Carboxyvinyl)-3-phosphoshikimate <=> Chorismate. 5-O-(1-Carboxyvinyl)-3-phosphoshikimate <=> Chorismate + Orthophosphate (R01714, EC 4.2.3.5). Catalysed by chorismate synthase: CMT41_06975.

Reaction sequence 21:
(1) D-Erythrose 4-phosphate <=> 4-Phospho-D-erythronate. D-Erythrose 4-phosphate + NAD+ + H2O <=> 4-Phospho-D-erythronate + NADH + H+ (R01825, EC 1.2.1.72). Catalysed by D-erythrose 4-phosphate dehydrogenase: gapA (CMT41_13490).
(2) 4-Phospho-D-erythronate <=> 2-Oxo-3-hydroxy-4-phosphobutanoate. 4-Phospho-D-erythronate + NAD+ <=> 2-Oxo-3-hydroxy-4-phosphobutanoate + NADH + H+ (R04210, EC 1.1.1.290). Catalysed by erythronate-4-phosphate dehydrogenase: CMT41_13255.
(3) 2-Oxo-3-hydroxy-4-phosphobutanoate <=> O-Phospho-4-hydroxy-L-threonine. O-Phospho-4-hydroxy-L-threonine + 2-Oxoglutarate <=> 2-Oxo-3-hydroxy-4-phosphobutanoate + L-Glutamate (R05085, EC 2.6.1.52). Catalysed by phosphoserine aminotransferase: CMT41_09575.
(4) O-Phospho-4-hydroxy-L-threonine <=> 2-Amino-3-oxo-4-phosphonooxybutyrate. O-Phospho-4-hydroxy-L-threonine + NAD+ <=> 2-Amino-3-oxo-4-phosphonooxybutyrate + NADH + H+ (R05681, EC 1.1.1.262). Catalysed by 4-hydroxythreonine-4-phosphate dehydrogenase: CMT41_15815.

The pathway described above: Metabolic pathways - Colwellia sp. MT41
KEGG pathway com01100
